Model Exported from COBRA Toolbox (emilpaulitz/PCM): MetaCyc:L-citrulline biosynthesis
Organism: an organism or community that the file does not name
4 reactions and 10 genes.

1. Carbamoyl-phosphate:L-ornithine carbamoyltransferase, EC 2.1.3.3
   L-Ornithine + Carbamoyl phosphate <-> Orthophosphate + L-Citrulline  (chloroplast)
   Genes: LOC104449007 or lcl_NC_052617.1_prot_XP_010061295.1_2042

2. L-glutamine amidohydrolase, EC 1.4.7.1, 2.6.1.85, 6.3.4.2, 6.3.5.5
   H2O, water + Glutamine -> Ammonia + Glutamate  (chloroplast)
   Genes: LOC104426803 or LOC104437859 or LOC104444178 or LOC104451025 or lcl_NC_052612.1_prot_XP_010049213.2_1936 or lcl_NC_052612.1_prot_XP_010049220.1_1937 or lcl_NC_052612.1_prot_XP_039170673.1_2851

3. L-ornithine:2-oxo-acid aminotransferase, EC 2.6.1.13
   alpha-Ketoglutarate, 2-Oxoglutarate + L-Ornithine + H+, proton <-> Glutamate + L-glutamic  (chloroplast)
   Genes: lcl_NC_052618.1_prot_XP_010067820.2_3735
   Note: Evidence and GPR from Uniprot or BRENDA

4. (spontaneous)
   L-glutamic <-> H2O, water + H+, proton + (S)-1-pyrroline-5-carboxylate  (chloroplast)